One subsystem of KBase model GCF_000013425.1, a genome-scale metabolic model of Staphylococcus aureus subsp. aureus NCTC 8325: 8 reactions and 6 genes.
The model file names no subsystems; reactions are grouped by the subsystem or pathway that their identifiers have in BiGG, VMH, KEGG or MetaCyc, so a group may be only a fragment of its pathway.

1. acetyl-CoA:3-methyl-2-oxobutanoate C-acetyltransferase (thioester-hydrolysing, carboxymethyl-forming), EC 2.3.3.13, 4.1.3.12
   H2O + Acetyl-CoA + 3-Methyl-2-oxobutanoate -> CoA + H+ + 2-Isopropylmalate  (cytosol)
   Genes: SAOUHSC_02285
   KEGG R01213

2. 2-Isopropylmalate hydro-lyase, EC 4.2.1.33
   2-Isopropylmalate <-> H2O + 2-Isopropylmaleate  (cytosol)
   Genes: leuD [SAOUHSC_02288] or SAOUHSC_02287 or (leuD [SAOUHSC_02288] and SAOUHSC_02287)
   KEGG R03968

3. 3-Isopropylmalate hydro-lyase, EC 4.2.1.33
   3-Isopropylmalate <-> H2O + 2-Isopropylmaleate  (cytosol)
   Genes: leuD [SAOUHSC_02288] or SAOUHSC_02287 or (leuD [SAOUHSC_02288] and SAOUHSC_02287)
   KEGG R04001

4. (S)-2-Aceto-2-hydroxybutanoate:NADP+ oxidoreductase (isomerizing), EC 1.1.1.86, 5.4.99.3
   2-Aceto-2-hydroxybutanoate <-> (R)-3-Hydroxy-3-methyl-2-oxopentanoate  (cytosol)
   Genes: SAOUHSC_02284
   KEGG R05069

5. (R)-2,3-Dihydroxy-3-methylpentanoate:NADP+ oxidoreductase (isomerizing), EC 1.1.1.86
   NADP + 2,3-Dihydroxy-3-methylvalerate <-> NADPH + H+ + (R)-3-Hydroxy-3-methyl-2-oxopentanoate  (cytosol)
   Genes: SAOUHSC_02284
   KEGG R05068

6. 3-Isopropylmalate:NAD+ oxidoreductase, EC 1.1.1.85
   NAD + 3-Isopropylmalate <-> NADH + H+ + 2-isopropyl-3-oxosuccinate  (cytosol)
   Genes: SAOUHSC_02286
   KEGG R04426

7. (R)-2,3-Dihydroxy-3-methylpentanoate hydro-lyase, EC 4.2.1.9
   2,3-Dihydroxy-3-methylvalerate -> H2O + 3MOP  (cytosol)
   Genes: SAOUHSC_02281
   KEGG R05070

8. (R)-2,3-Dihydroxy-3-methylbutanoate:NADP+ oxidoreductase (isomerizing), EC 1.1.1.86
   NADP + 2,3-Dihydroxy-isovalerate <-> NADPH + H+ + 2-Oxo-3-hydroxyisovalerate  (cytosol)
   Genes: SAOUHSC_02284
   KEGG R04440

Genes: SAOUHSC_02285, SAOUHSC_02284, leuD, SAOUHSC_02287, SAOUHSC_02286, SAOUHSC_02281

Subsystem: Valine, leucine and isoleucine biosynthesis